AGORA2 Bacillus amyloliquefaciens FZB42: Sulfur metabolism
Organism: Bacillus amyloliquefaciens FZB42
6 reactions and 9 genes.

- Menaquinol 8 + Phosphoadenosine phosphosulfate -> 2 proton + Menaquinone 8 + adenosine 3,5-bismonophosphate(4-) + Sulfite in the cytosol. Adenosine phosphosulfate reductase (Menaquinol) (EC 1.8.4.8), encoded by 326423.5.1547_12.peg.
- 5 proton + 3 Nicotinamide adenine dinucleotide - reduced + Sulfite -> 3 Water + Hydrogen sulfide + 3 Nicotinamide adenine dinucleotide in the cytosol. Sulfite reductase (EC 1.8.99.1), no gene assigned.
- 5 proton + 3 Nicotinamide adenine dinucleotide phosphate - reduced + Sulfite -> 3 Water + Hydrogen sulfide + 3 Nicotinamide adenine dinucleotide phosphate in the cytosol. sulfite reductase (NADPH2) (EC 1.8.1.2), encoded by 326423.5.3100_14.peg or 326423.5.3101_15.peg.
- Reduced FMN + O2 + Taurine -> Aminoacetaldehyde + FMN + Water + proton + Sulfite in the cytosol. FMN-dependent monooxygenase taurine, encoded by RBAM_RS04555.
- Water + Phosphoadenosine phosphosulfate + Reduced thioredoxin -> AMP + 2 proton + hydrogenphosphate + Sulfite + Oxidized thioredoxin in the cytosol. AMP,sulfite:thioredoxin-disulfide oxidoreductase(adenosine-5-phosphosulfate-forming) (EC 1.8.4.10), encoded by RBAM_RS07690 and RBAM_RS07690.
- proton + Nicotinamide adenine dinucleotide phosphate - reduced + Oxidized thioredoxin -> Nicotinamide adenine dinucleotide phosphate + Reduced thioredoxin in the cytosol. Thioredoxin Reductase (NADPH) (EC 1.6.4.5, 1.8.1.9), encoded by hisC [RBAM_RS10495] or RBAM_RS15980 or RBAM_RS01750 or comA [RBAM_RS14565].